# Pentose and glucuronate interconversions - Alteromonas stellipolaris LMG 21861
KEGG pathway asq00040
Organism: Alteromonas stellipolaris LMG 21861 (Prokaryotes > Bacteria > other Gammaproteobacteria > Alteromonas)
Genes are placed on KEGG's reference pathway by orthology. The organism may not use every step.
Class: Metabolism > Carbohydrate metabolism

[Glucuronate degradation, glucuronate => pyruvate + glyceraldehyde-3P (module M00061, complete in this genome)]
Step 1: D-Glucuronate <=> D-Fructuronate (R01482, EC 5.3.1.12). Catalysed by glucuronate isomerase: AVL57_13000.
Step 2: D-Fructuronate <=> D-Mannonate. D-Mannonate + NAD+ <=> D-Fructuronate + NADH + H+ (R02454, EC 1.1.1.57). Catalysed by fructuronate reductase: AVL57_13005.
Step 3: D-Mannonate <=> 2-Dehydro-3-deoxy-D-gluconate. D-Mannonate <=> 2-Dehydro-3-deoxy-D-gluconate + H2O (R05606, EC 4.2.1.8). Catalysed by mannonate dehydratase: AVL57_13090.
Step 4: 2-Dehydro-3-deoxy-D-gluconate <=> 2-Dehydro-3-deoxy-6-phospho-D-gluconate. ATP + 2-Dehydro-3-deoxy-D-gluconate <=> ADP + 2-Dehydro-3-deoxy-6-phospho-D-gluconate (R01541, EC 2.7.1.45). Catalysed by 2-dehydro-3-deoxygluconokinase: AVL57_13010, AVL57_17710.
Step 5: 2-Dehydro-3-deoxy-6-phospho-D-gluconate <=> Pyruvate + D-Glyceraldehyde 3-phosphate. 2-Dehydro-3-deoxy-6-phospho-D-gluconate <=> D-Glyceraldehyde 3-phosphate + Pyruvate (R05605, EC 4.1.2.14). Catalysed by 2-dehydro-3-deoxyphosphogluconate aldolase / (4S)-4-hydroxy-2-oxoglutarate aldolase: AVL57_12845, AVL57_17705.

[Further reactions]
UDP-glucose <=> UDP-glucuronate. UDP-glucose + H2O + 2 NAD+ <=> UDP-glucuronate + 2 NADH + 2 H+ (R00286, EC 1.1.1.22). Catalysed by UDPglucose 6-dehydrogenase: AVL57_18460.
D-Xylulose <=> D-Xylulose 5-phosphate. ATP + D-Xylulose <=> ADP + D-Xylulose 5-phosphate (R01639, EC 2.7.1.17). Catalysed by xylulokinase: AVL57_05380.
Pectin => Pectate. Pectin + n H2O <=> n Methanol + Pectate (R02362, EC 3.1.1.11). Catalysed by pectinesterase: AVL57_13035.
D-Glucose 1-phosphate => UDP-glucose. UTP + D-Glucose 1-phosphate <=> Diphosphate + UDP-glucose (R00289, EC 2.7.7.9). Catalysed by UTP--glucose-1-phosphate uridylyltransferase: AVL57_05870.
D-Galacturonate <=> D-Tagaturonate (R01983, EC 5.3.1.12). Catalysed by glucuronate isomerase: AVL57_13000.
D-Altronate => 2-Dehydro-3-deoxy-D-gluconate. D-Altronate <=> 2-Dehydro-3-deoxy-D-gluconate + H2O (R01540, EC 4.2.1.7). Catalysed by altronate hydrolase: AVL57_12995.
D-Xylose <=> D-Xylulose (R01432, EC 5.3.1.5). Catalysed by xylose isomerase: AVL57_05385.
Links 2-Dehydro-3-deoxy-L-galactonate and (4S)-4,6-Dihydroxy-2,5-dioxohexanoate. 2-Dehydro-3-deoxy-L-galactonate + NAD+ <=> (4S)-4,6-Dihydroxy-2,5-dioxohexanoate + NADH + H+ (R11035, EC 1.1.1.389). Catalysed by 2-dehydro-3-deoxy-L-galactonate 5-dehydrogenase: AVL57_04195.
Pectate => 4-(4-Deoxy-alpha-D-gluc-4-enuronosyl)-D-galacturonate. Pectate <=> 4-(4-Deoxy-alpha-D-gluc-4-enuronosyl)-D-galacturonate + Pectate (R02361, EC 4.2.2.2). Catalysed by pectate lyase: AVL57_16920.
5-Dehydro-4-deoxy-D-glucuronate <=> (4S)-4,6-Dihydroxy-2,5-dioxohexanoate (R04383, EC 5.3.1.17). Catalysed by 4-deoxy-L-threo-5-hexosulose-uronate ketol-isomerase: AVL57_12970.
4-Deoxy-L-threo-hex-4-enopyranuronate <=> 5-Dehydro-4-deoxy-D-glucuronate (R13196, EC 4.2.99.25). Catalysed by unsaturated pyranuronate lyase: AVL57_17620.
2-Dehydro-3-deoxy-D-gluconate <=> (4S)-4,6-Dihydroxy-2,5-dioxohexanoate. 2-Dehydro-3-deoxy-D-gluconate + NAD+ <=> (4S)-4,6-Dihydroxy-2,5-dioxohexanoate + NADH + H+ (R01542, EC 1.1.1.127). Catalysed by 2-dehydro-3-deoxy-D-gluconate 5-dehydrogenase: AVL57_04190, AVL57_12965.
D-Ribulose 5-phosphate <=> D-Xylulose 5-phosphate (R01529, EC 5.1.3.1). Catalysed by ribulose-phosphate 3-epimerase: AVL57_03245.

[Modules complete in this genome]
Glucuronate degradation, glucuronate => pyruvate + glyceraldehyde-3P (M00061)
